Terrisporobacter.1_gf (freiburgermsu/MSCommunity): Carbon fixation in photosynthetic organisms
Organism: an organism or community that the file does not name
3 reactions and 4 genes.
The model file names no subsystems; reactions are grouped by the subsystem or pathway that their identifiers have in BiGG, VMH, KEGG or MetaCyc, so a group may be only a fragment of its pathway.

- Sedoheptulose 1,7-bisphosphate <=> Glycerone-phosphate + D-Erythrose4-phosphate in the cytosol. Sedoheptulose 1,7-bisphosphate D-glyceraldehyde-3-phosphate-lyase (EC 4.1.2.-, 4.1.2.13), encoded by a039c1ac15b3f4bc5cf1db8a5f1cc0fd_719.
- D-fructose-6-phosphate + Glyceraldehyde3-phosphate <=> D-Xylulose5-phosphate + D-Erythrose4-phosphate in the cytosol. D-Fructose 6-phosphate:D-glyceraldehyde-3-phosphate glycolaldehyde transferase (EC 2.2.1.1), encoded by a039c1ac15b3f4bc5cf1db8a5f1cc0fd_3420 or a039c1ac15b3f4bc5cf1db8a5f1cc0fd_1502 or a039c1ac15b3f4bc5cf1db8a5f1cc0fd_986.
- H2O + Acetylphosphate + D-Erythrose4-phosphate => Phosphate + D-fructose-6-phosphate in the cytosol. D-fructose-6-phosphate D-erythrose-4-phosphate-lyase (adding phosphate; acetyl-phosphate-forming) (EC 4.1.2.22), no gene assigned.

Genes: a039c1ac15b3f4bc5cf1db8a5f1cc0fd_719, a039c1ac15b3f4bc5cf1db8a5f1cc0fd_3420, a039c1ac15b3f4bc5cf1db8a5f1cc0fd_1502, a039c1ac15b3f4bc5cf1db8a5f1cc0fd_986